A KEGG organism pathway
Organism: Brevundimonas staleyi (Prokaryotes > Bacteria > Alphaproteobacteria > Brevundimonas)
Genes are placed on KEGG's reference pathway by orthology. The organism may not use every step.

## Reactions
* 2-Hydroxy-2,4-pentadienoate => 4-Hydroxy-2-oxopentanoate. 2-Hydroxy-2,4-pentadienoate + H2O <=> 4-Hydroxy-2-oxopentanoate (R02601, EC 4.2.1.80). Catalysed by 2-keto-4-pentenoate hydratase: ACETK8_18770.
* trans-Cinnamate => cis-3-(3-Carboxyethenyl)-3,5-cyclohexadiene-1,2-diol. trans-Cinnamate + Oxygen + NADH + H+ <=> cis-3-(3-Carboxyethenyl)-3,5-cyclohexadiene-1,2-diol + NAD+ (R06783, EC 1.14.12.19). Catalysed by 3-phenylpropionate/trans-cinnamate dioxygenase ferredoxin reductase component: ACETK8_15090, ACETK8_17560.
* Naphthalene => cis-1,2-Dihydronaphthalene-1,2-diol. Naphthalene + Oxygen + NADH + H+ <=> cis-1,2-Dihydronaphthalene-1,2-diol + NAD+ (R02968, EC 1.14.12.12). Catalysed by naphthalene 1,2-dioxygenase ferredoxin component: ACETK8_15075.
* 2-Carboxy-2,5-dihydro-5-oxofuran-2-acetate => 2-Oxo-2,3-dihydrofuran-5-acetate. 2-Carboxy-2,5-dihydro-5-oxofuran-2-acetate <=> 2-Oxo-2,3-dihydrofuran-5-acetate + CO2 (R03470, EC 4.1.1.44). Catalysed by 4-carboxymuconolactone decarboxylase: ACETK8_15555.
* Phenol => 4-Hydroxybenzoate. 4-Hydroxybenzoate <=> Phenol + CO2 (R01238, EC 4.1.1.61). Catalysed by flavin prenyltransferase: ACETK8_09235.
* Phenylpropanoate => cis-3-(Carboxy-ethyl)-3,5-cyclo-hexadiene-1,2-diol. Phenylpropanoate + Oxygen + NADH + H+ <=> cis-3-(Carboxy-ethyl)-3,5-cyclo-hexadiene-1,2-diol + NAD+ (R06782, EC 1.14.12.19). Catalysed by 3-phenylpropionate/trans-cinnamate dioxygenase ferredoxin reductase component: ACETK8_15090, ACETK8_17560.
* 1-Methylnaphthalene => cis-1,2-Dihydroxy-1,2-dihydro-8-methylnaphthalene. 1-Methylnaphthalene + Oxygen + NADH + H+ <=> cis-1,2-Dihydroxy-1,2-dihydro-8-methylnaphthalene + NAD+ (R06909, EC 1.14.12.12). Catalysed by naphthalene 1,2-dioxygenase ferredoxin component: ACETK8_15075.
* 1-Hydroxymethylnaphthalene => 1-Naphthaldehyde. 1-Hydroxymethylnaphthalene + NAD+ <=> 1-Naphthaldehyde + NADH + H+ (R06917, EC 1.1.1.1). Catalysed by S-(hydroxymethyl)glutathione dehydrogenase / alcohol dehydrogenase: ACETK8_18030.
* (2-Naphthyl)methanol => 2-Naphthaldehyde. (2-Naphthyl)methanol + NAD+ <=> 2-Naphthaldehyde + NADH + H+ (R06927, EC 1.1.1.1). Catalysed by S-(hydroxymethyl)glutathione dehydrogenase / alcohol dehydrogenase: ACETK8_18030.
* Nitrobenzene => Catechol. Nitrobenzene + Oxygen + NADH + H+ <=> Catechol + Nitrite + NAD+ (R07706, EC 1.14.12.23). Catalysed by naphthalene 1,2-dioxygenase ferredoxin component: ACETK8_15075.
* 2,4-Dinitrotoluene => 4-Methyl-5-nitrocatechol. 2,4-Dinitrotoluene + NADH + Oxygen + H+ <=> 4-Methyl-5-nitrocatechol + NAD+ + Nitrite (R09233, EC 1.14.12.24). Catalysed by naphthalene 1,2-dioxygenase ferredoxin component: ACETK8_15075.

The pathway described above: Degradation of aromatic compounds - Brevundimonas staleyi
KEGG pathway bsta01220
Class: Pathway map

Microorganisms are known to be capable of degrading diverse chemical substances including man-made chemicals in the environment that are mostly aromatic compounds. This diagram illustrates combination patterns of reaction modules for biodegradation of aromatic compounds, consisting of three main types of ring dihydroxylation modules, followed by meta- or ortho-cleavage modules, together with an optional preprocessing module for converting methyl group to carboxyl group on the aromatic ring.
